Steroid degradation in Shigella boydii serotype 4 (strain Sb227)
Subsystem of Path2Models BMID000000141390, a genome-scale metabolic model of Shigella boydii serotype 4 (strain Sb227). It holds 6 reactions.
The model assigns no subsystems; reactions are grouped by the KEGG pathway of their KEGG reaction, so a group may be only a fragment of its pathway. Arrows are two-way because the pipeline did not curate directions.

1. 4,5:9,10-diseco-3-hydroxy-5,9,17-trioxoandrosta-1(10),2-diene-4-oate hydrolase ( (2Z,4Z)-2-hydroxyhexa-2,4-dienoate-forming) (MNXR61251_i), EC 3.7.1.17
   H2O + 3-Hydroxy-5,9,17-trioxo-4,5:9,10-disecoandrosta-1(10),2-dien-4-oate ⇌ H(+) + 2-Hydroxy-cis-hex-2,4-dienoate + 9,17-dioxo-1,2,3,4,10,19-hexanorandrostan-5-oate  (intracellular)

2. 3,4-Dihydroxy-9,10-secoandrosta-1,3,5(10)-triene-9,17-dione:oxygen 4,5-oxidoreductase (decyclizing) (MNXR56775_i), EC 1.13.11.25
   H(+) + 3-Hydroxy-5,9,17-trioxo-4,5:9,10-disecoandrosta-1(10),2-dien-4-oate ⇌ 3,4-dihydroxy-9,10-secoandrosta-1,3,5(10)-triene-9,17-dione + dioxygen  (intracellular)

3. 3-hydroxy-9,10-secoandrosta-1,3,5(10)-triene-9,17-dione,FMNH2:oxygen oxidoreductase (MNXR61233_i), EC 1.14.14.12
   H(+) + H2O + 3,4-dihydroxy-9,10-secoandrosta-1,3,5(10)-triene-9,17-dione + flavin mononucleotide ⇌ FMNH2 + dioxygen + 3-hydroxy-9,10-secoandrosta-1,3,5(10)-triene-9,17-dione  (intracellular)

4. R09885 (MNXR19078_i)
   3-hydroxy-9,10-secoandrosta-1,3,5(10)-triene-9,17-dione ⇌ 9alpha-hydroxyandrosta-1,4-diene-3,17-dione  (intracellular)

5. androsta-1,4-diene-3,17-dione,NADH:oxygen oxidoreductase (9alpha-hydroxylating) (MNXR19062_i), EC 1.14.13.142
   H2O + 9alpha-hydroxyandrosta-1,4-diene-3,17-dione + NAD(+) ⇌ H(+) + NADH(2-) + androsta-1,4-diene-3,17-dione + dioxygen  (intracellular)

6. androstenedione:acceptor Delta1-oxidoreductase (MNXR58216_i), EC 1.3.99.4
   androstenedione + an oxidized electron acceptor ⇌ AH2 + androsta-1,4-diene-3,17-dione  (intracellular)